One subsystem of GCA_002925905.1 (dienerlab/2026_strain_course), a genome-scale metabolic model of an organism or community that the file does not name: 13 reactions and 13 genes.

1. Pyridoxamine-5'-phosphate:oxygen oxidoreductase (deaminating), EC 1.4.3.5
   H2O + O2 + Pyridoxamine phosphate => NH3 + H2O2 + Pyridoxal phosphate  (cytosol)
   Genes: PRDB01000006_1_67

2. pyridoxine 5'-phosphate oxidase (anaerboic, EC 1.4.3.5
   NAD + Pyridoxine phosphate <=> H+ + NADH + Pyridoxal phosphate  (cytosol)
   Genes: PRDB01000006_1_67

3. Pyridoxamine:oxygen oxidoreductase (deaminating), EC 1.4.3.5
   H2O + O2 + PM => NH3 + H2O2 + Pyridoxal  (cytosol)
   Genes: PRDB01000006_1_67

4. Pyridoxine:oxygen oxidoreductase (deaminating), EC 1.4.3.5
   O2 + Pyridoxol => H2O2 + Pyridoxal  (cytosol)
   Genes: PRDB01000006_1_67 or PRDB01000008_1_182 or PRDB01000009_1_137

5. D-erythrose 4-phosphate:NAD+ oxidoreductase, EC 1.2.1.72
   H2O + NAD + D-Erythrose4-phosphate <=> 2 H+ + NADH + 4-Phosphoerythronate  (cytosol)
   Genes: PRDB01000002_1_19 or PRDB01000004_1_12 or PRDB01000007_1_27 or PRDB01000024_1_70

6. 4-phospho-D-erythronate:NAD+ 2-oxidoreductase, EC 1.1.1.290
   NAD + 4-Phosphoerythronate <=> H+ + NADH + 2-Oxo-3-hydroxy-4-phosphobutanoate  (cytosol)
   Genes: PRDB01000009_1_49

7. O-Phospho-4-hydroxy-L-threonine:2-oxoglutarate aminotransferase, EC 2.6.1.52
   2-Oxoglutarate + 4-(Phosphonooxy)-threonine <=> L-Glutamate + 2-Oxo-3-hydroxy-4-phosphobutanoate  (cytosol)
   Genes: PRDB01000017_1_59

8. 3-Phosphoserine:2-oxoglutarate aminotransferase, EC 2.6.1.52
   2-Oxoglutarate + phosphoserine <=> L-Glutamate + 3-Phosphonooxypyruvate  (cytosol)
   Genes: PRDB01000017_1_59

9. 1-Deoxy-D-xylulose-5-phosphate pyruvate-lyase (carboxylating), EC 2.2.1.7
   H+ + Pyruvate + Glyceraldehyde3-phosphate => CO2 + 1-deoxy-D-xylulose5-phosphate  (cytosol)
   Genes: PRDB01000010_1_64

10. pyridoxine 5'-phosphate synthase, EC 2.6.99.2
   1-deoxy-D-xylulose5-phosphate + 3-Amino-2-oxopropyl phosphate => 2 H2O + Phosphate + H+ + Pyridoxine phosphate  (cytosol)
   Genes: PRDB01000014_1_24

11. Pyridoxine 5-phosphate:oxygen oxidoreductase (deaminating), EC 1.4.3.5
   O2 + Pyridoxine phosphate => H2O2 + Pyridoxal phosphate  (cytosol)
   Genes: PRDB01000006_1_67

12. NAD-dependent threonine 4-phosphate dehydrogenase, EC 1.1.1.262
   NAD + 4-(Phosphonooxy)-threonine <=> H+ + NADH + 2-Amino-3-oxo-4-phosphonooxybutyrate  (cytosol)
   Genes: PRDB01000001_1_1009 or PRDB01000001_1_1088

13. 4-(phosphonooxy)threonine:NAD oxidoreductase, EC 1.1.1.262
   NAD + 4-(Phosphonooxy)-threonine => CO2 + NADH + 3-Amino-2-oxopropyl phosphate  (cytosol)
   Genes: PRDB01000001_1_1009 or PRDB01000001_1_1088

Genes: PRDB01000006_1_67, PRDB01000008_1_182, PRDB01000009_1_137, PRDB01000002_1_19, PRDB01000004_1_12, PRDB01000007_1_27, PRDB01000024_1_70, PRDB01000017_1_59, PRDB01000009_1_49, PRDB01000010_1_64, PRDB01000001_1_1009, PRDB01000001_1_1088, PRDB01000014_1_24

Subsystem: pyridoxal 5'-phosphate biosynthesis I